backUp (SysBioChalmers/LiverCellMetabolismSimulation): Histidine metabolism
Organism: Homo sapiens
17 reactions and 53 genes.

1. HMR_4426, EC 2.3.1.88
   acetylcarnosine + CoA ⇌ acetyl-CoA + carnosine  (cytosol)
   Genes: NAA10 or NAA60 or NAA30 or NAA11 or NAA15 or NAA20

2. HMR_5338, EC 2.3.1.199
   acetyl-CoA + S-[2-carboxy-1-(1H-imidazol-4-yl)ethyl]-L-cysteine → CoA + N-acetyl-S-[2-carboxy-1-(1H-imidazol-4-yl)ethyl]-L-cysteine  (cytosol)
   Genes: ELOVL5 or ELOVL1 or ELOVL4 or ELOVL3 or ELOVL7 or ELOVL6 or ELOVL2

3. HMR_5339, EC 3.5.1.-
   H2O + N-acetyl-S-[2-carboxy-1-(1H-imidazol-4-yl)ethyl]-L-cysteine ⇌ acetate + S-[2-carboxy-1-(1H-imidazol-4-yl)ethyl]-L-cysteine  (cytosol)
   Genes: SIRT2 or SIRT6 or ACER3 or SIRT1 or SIRT5 or OARD1 or ACY3 or MACROD1 or NAAA or SIRT3 or NTAQ1 or NTAN1 or MACROD2 or SIRT7

4. HMR_5336, EC 3.5.1.-
   2 H+ + H2O + S-[2-carboxy-1-(1H-imidazol-4-yl)ethyl]glutathione ⇌ glutamate + glycine + S-[2-carboxy-1-(1H-imidazol-4-yl)ethyl]-L-cysteine  (cytosol)
   Genes: SIRT2 or SIRT6 or ACER3 or SIRT1 or SIRT5 or OARD1 or ACY3 or MACROD1 or NAAA or SIRT3 or NTAQ1 or NTAN1 or MACROD2 or SIRT7

5. HMR_4658, EC 2.1.2.5
   5-formiminotetrahydrofolate + glutamate ⇌ N-formimino-L-glutamate + THF  (cytosol)
   Genes: FTCD

6. HMR_5340, EC 3.5.1.-
   H+ + H2O + S-[2-carboxy-1-(1H-imidazol-4-yl)ethyl]-L-cysteine → NH4+ + S-[2-carboxy-1-(1H-imidazol-4-yl)ethyl]-3-thiolactate  (cytosol)
   Genes: SIRT2 or SIRT6 or ACER3 or SIRT1 or SIRT5 or OARD1 or ACY3 or MACROD1 or NAAA or SIRT3 or NTAQ1 or NTAN1 or MACROD2 or SIRT7

7. HMR_4428, EC 4.1.1.22, 4.1.1.28
   histidine → CO2 + histamine  (cytosol)
   Genes: DDC or HDC

8. HMR_4429, EC 2.1.1.8
   histamine + SAM → N-methylhistamine + SAH  (cytosol)
   Genes: HNMT

9. HMR_4430, EC 1.4.3.4
   H2O + N-methylhistamine + O2 → H2O2 + methylimidazole-acetaldehyde + NH3  (cytosol)
   Genes: AOC1 or MAOB or AOC3 or AOC2 or MAOA

10. HMR_4431, EC 1.2.1.5
   H2O + methylimidazole-acetaldehyde + NAD+ → H+ + methylimidazoleacetic acid + NADH  (cytosol)
   Genes: ALDH3B1 or ALDH3A1 or ALDH3B2 or ALDH1A3

11. HMR_8783, EC 1.4.3.6, 1.4.3.21, 1.4.3.22
   H2O + histamine + O2 → H2O2 + imidazole-4-acetaldehyde + NH3  (cytosol)
   Genes: AOC1 or AOC3 or AOC2

12. HMR_8784, EC 1.2.1.3
   H2O + imidazole-4-acetaldehyde + NAD+ → H+ + imidazole-4-acetate + NADH  (cytosol)
   Genes: ALDH3A2 or ALDH2 or ALDH1B1 or ALDH9A1 or ALDH7A1

13. HMR_4437, EC 4.3.1.3
   histidine → NH3 + urocanate  (cytosol)
   Genes: HAL

14. HMR_4712, EC 4.2.1.49
   H2O + urocanate → 4-imidazolone-5-propanoate  (cytosol)
   Genes: UROC1

15. HMR_4660, EC 3.5.2.7
   4-imidazolone-5-propanoate + H2O → N-formimino-L-glutamate  (cytosol)
   Genes: AMDHD1

16. HMR_5337, EC 2.5.1.-
   GSH + urocanate ⇌ S-[2-carboxy-1-(1H-imidazol-4-yl)ethyl]glutathione  (cytosol)
   Genes: COX10 or ARID4B or DHDDS or UBIAD1 or TYW2

17. HMR_8786, EC 1.2.1.4, 1.2.1.5
   H2O + imidazole-4-acetaldehyde + NAD+ → H+ + imidazole-4-acetate + NADH  (mitochondrion)
   Genes: ALDH2 or ALDH1B1 or ALDH7A1